A KEGG organism pathway
Organism: Bifidobacterium animalis subsp. lactis Bi-07 (Prokaryotes > Bacteria > Actinomycetota > Bifidobacterium)
Derived from the reference map by orthology, which does not show that the pathway is active here.

Genes:
W91_0274: Beta-galactosidase [K01190; EC 3.2.1.23]
W91_0494: Beta-galactosidase [K01190; EC 3.2.1.23]
W91_0049: lysosomal glucosyl ceramidase-like protein [K01201; EC 3.2.1.45]
W91_1450: Glucosylceramidase [K01201; EC 3.2.1.45]

This pathway is Other glycan degradation - Bifidobacterium animalis subsp. lactis Bi-07.
KEGG pathway bls00511
Class: Metabolism > Glycan biosynthesis and metabolism
